Lysine metabolism in Ruminococcaceae nov ERR2230059
Subsystem of AGORA2 Ruminococcaceae nov ERR2230059, a genome-scale metabolic model of Ruminococcaceae nov ERR2230059, version 2.01. It holds 5 reactions and 5 genes.

reaction | equation | compartment | EC | gene rule | PMID
L,L-diaminopimelate aminotransferase | LL-2,6-Diaminoheptanedioate + 2-Oxoglutarate <=> L-glutamate + H2O + H+ + 2,3,4,5-Tetrahydrodipicolinate | cytosol | 2.6.1.83 | ERR2230059.contigs.RAST.CDS.2989 | -
diaminopimelate epimerase | LL-2,6-Diaminoheptanedioate <=> meso-2,6-Diaminoheptanedioate | cytosol | 5.1.1.7 | ERR2230059.contigs.RAST.CDS.2990 | -
diaminopimelate decarboxylase | meso-2,6-Diaminoheptanedioate + H+ => CO2 + L-lysine | cytosol | 4.1.1.20 | ERR2230059.contigs.RAST.CDS.1700 | -
lysine decarboxylase | H+ + L-lysine => 1,5-Diaminopentane + CO2 | cytosol | 4.1.1.18 | ERR2230059.contigs.RAST.CDS.2520 or ERR2230059.contigs.RAST.CDS.1776 | -
L-2-Amino-6-oxopimelate conversion to 2,3,4,5-Tetrahydrodipicolinate (spontaneous) | L-2-Amino-6-oxopimelate => H2O + H+ + 2,3,4,5-Tetrahydrodipicolinate | cytosol | - | - | -

Genes: ERR2230059.contigs.RAST.CDS.2989, ERR2230059.contigs.RAST.CDS.1700, ERR2230059.contigs.RAST.CDS.2990, ERR2230059.contigs.RAST.CDS.2520, ERR2230059.contigs.RAST.CDS.1776